Starch and sucrose metabolism in an organism or community that the file does not name
Subsystem of Glutamicibacter_sp_S1_bc1_testmultiplegenomes (TheMEMOLab/SalmonMicrobialGenomeAtlas_SMGA), a genome-scale metabolic model of an organism or community that the file does not name. It holds 7 reactions and 9 genes.

- cellobiose + H2O -> 2 D-glucose in the cytosol. 1,4-beta-D-Glucan glucohydrolase (EC 3.2.1.21, 3.2.1.74), encoded by Glutamicibacter_sp._S1_bc1__testmultiplegenomes.RAST.CDS.1497 or Glutamicibacter_sp._S1_bc1__testmultiplegenomes.RAST.CDS.2483 or Glutamicibacter_sp._S1_bc1__testmultiplegenomes.RAST.CDS.2186.
- Maltose + phosphate <-> beta D-Glucose 1-phosphate + D-glucose in the cytosol. Maltose phosphorylase, encoded by Glutamicibacter_sp._S1_bc1__testmultiplegenomes.RAST.CDS.2034.
- phosphate + Trehalose <-> beta D-Glucose 1-phosphate + D-glucose in the cytosol. alpha,alpha-Trehalose:orthophosphate beta-D-glucosyltransferase, encoded by Glutamicibacter_sp._S1_bc1__testmultiplegenomes.RAST.CDS.2034 and Glutamicibacter_sp._S1_bc1__testmultiplegenomes.RAST.CDS.2034.
- H2O + Maltose -> 2 D-glucose in the cytosol. Alpha-Glucosidase (EC 3.2.1.20), encoded by Glutamicibacter_sp._S1_bc1__testmultiplegenomes.RAST.CDS.3409 or Glutamicibacter_sp._S1_bc1__testmultiplegenomes.RAST.CDS.3408.
- Acetyl-CoA + Maltose <-> Acetyl-maltose + CoA in the cytosol. maltose O-acetyltransferase (EC 2.3.1.79), encoded by Glutamicibacter_sp._S1_bc1__testmultiplegenomes.RAST.CDS.3713.
- D-Glucose 6-phosphate + UDPglucose -> H+ + alpha,alpha-Trehalose 6-phosphate + UDP in the cytosol. alpha,alpha-trehalose-phosphate synthase (UDP-forming) (EC 2.4.1.15), encoded by Glutamicibacter_sp._S1_bc1__testmultiplegenomes.RAST.CDS.2531.
- H2O + alpha,alpha-Trehalose 6-phosphate -> phosphate + Trehalose in the cytosol. trehalose-phosphatase (EC 3.1.3.12), encoded by Glutamicibacter_sp._S1_bc1__testmultiplegenomes.RAST.CDS.2530.